# Nucleotide metabolism - Sphingopyxis indica
KEGG pathway sina01232
Organism: Sphingopyxis indica (Prokaryotes > Bacteria > Alphaproteobacteria > Sphingopyxis)
Genes are placed on KEGG's reference pathway by orthology. The organism may not use every step.
Only part of this genome's gene assignments is listed here.
Class: Pathway map

Deoxyribonucleotide biosynthesis, ADP/GDP/CDP/UDP => dATP/dGTP/dCTP/dUTP (module M00053, complete in this genome):
(1) ADP => dADP. dADP + Thioredoxin disulfide + H2O <=> Thioredoxin + ADP (R02017, EC 1.17.4.1). Catalysed by ribonucleoside-diphosphate reductase alpha chain: KNJ79_04470; ribonucleoside-diphosphate reductase beta chain: KNJ79_04465.
(2) dADP <=> dATP. ATP + dADP <=> ADP + dATP (R01137, EC 2.7.4.6). Catalysed by nucleoside-diphosphate kinase: ndk (KNJ79_10775).
(3) New starting compound: GDP => dGDP. dGDP + Thioredoxin disulfide + H2O <=> GDP + Thioredoxin (R02019, EC 1.17.4.1). Catalysed by ribonucleoside-diphosphate reductase alpha chain: KNJ79_04470; ribonucleoside-diphosphate reductase beta chain: KNJ79_04465.
(4) dGDP <=> dGTP. ATP + dGDP <=> ADP + dGTP (R01857, EC 2.7.4.6). Catalysed by nucleoside-diphosphate kinase: ndk.
(5) New starting compound: CDP => dCDP. dCDP + Thioredoxin disulfide + H2O <=> Thioredoxin + CDP (R02024, EC 1.17.4.1). Catalysed by ribonucleoside-diphosphate reductase alpha chain: KNJ79_04470; ribonucleoside-diphosphate reductase beta chain: KNJ79_04465.
(6) dCDP <=> dCTP. ATP + dCDP <=> ADP + dCTP (R02326, EC 2.7.4.6). Catalysed by nucleoside-diphosphate kinase: ndk.
(7) New starting compound: UDP <=> dUDP. dUDP + Thioredoxin disulfide + H2O <=> Thioredoxin + UDP (R02018, EC 1.17.4.1). Catalysed by ribonucleoside-diphosphate reductase alpha chain: KNJ79_04470; ribonucleoside-diphosphate reductase beta chain: KNJ79_04465.
(8) dUDP <=> dUTP. ATP + dUDP <=> ADP + dUTP (R02331, EC 2.7.4.6). Catalysed by nucleoside-diphosphate kinase: ndk.

Pyrimidine deoxyribonucleotide biosynthesis, UDP => dTTP (module M00938, complete in this genome):
(1) UDP <=> dUDP. Reaction R02018 (KNJ79_04470, KNJ79_04465), as in step 7 of module M00053.
(2) dUDP <=> dUTP. Reaction R02331 (ndk), as in step 8 of module M00053.
(3) dUTP => dUMP. dUTP + H2O <=> dUMP + Diphosphate (R02100, EC 3.6.1.23). Catalysed by dUTP diphosphatase: dut (KNJ79_19080).
(4) dUMP => dTMP. dUMP + 5,10-Methylenetetrahydrofolate <=> Dihydrofolate + dTMP (R02101, EC 2.1.1.45). Catalysed by thymidylate synthase: thyA (KNJ79_11320).
(5) dTMP => dTDP. ATP + dTMP <=> ADP + dTDP (R02094, EC 2.7.4.9). Catalysed by dTMP kinase: tmk (KNJ79_10910).
(6) dTDP <=> dTTP. ATP + dTDP <=> ADP + dTTP (R02093, EC 2.7.4.6). Catalysed by nucleoside-diphosphate kinase: ndk.

Guanine ribonucleotide biosynthesis, IMP => GDP,GTP (module M00050, complete in this genome):
(1) IMP => Xanthosine 5'-phosphate. IMP + NAD+ + H2O <=> Xanthosine 5'-phosphate + NADH + H+ (R01130, EC 1.1.1.205). Catalysed by IMP dehydrogenase: guaB (KNJ79_06835).
(2) Xanthosine 5'-phosphate => GMP. ATP + Xanthosine 5'-phosphate + Ammonia <=> AMP + Diphosphate + GMP (R01230, EC 6.3.5.2). Catalysed by GMP synthase (glutamine-hydrolysing): guaA (KNJ79_13205). Alternatively: ATP + Xanthosine 5'-phosphate + L-Glutamine + H2O <=> AMP + Diphosphate + GMP + L-Glutamate (R01231, EC 6.3.5.2). Catalysed by GMP synthase (glutamine-hydrolysing): guaA.
(3) GMP <=> GDP. ATP + GMP <=> ADP + GDP (R00332, EC 2.7.4.8). Catalysed by guanylate kinase: gmk (KNJ79_02890).
(4) GDP <=> GTP. ATP + GDP <=> ADP + GTP (R00330, EC 2.7.4.6). Catalysed by nucleoside-diphosphate kinase: ndk.

Pyrimidine ribonucleotide biosynthesis, UMP => UDP/UTP,CDP/CTP (module M00052, complete in this genome):
(1) UMP <=> UDP. ATP + UMP <=> ADP + UDP (R00158, EC 2.7.4.22). Catalysed by uridylate kinase: pyrH (KNJ79_14995).
(2) UDP <=> UTP. ATP + UDP <=> ADP + UTP (R00156, EC 2.7.4.6). Catalysed by nucleoside-diphosphate kinase: ndk.
(3) UTP => CTP. ATP + UTP + Ammonia <=> ADP + Orthophosphate + CTP (R00571, EC 6.3.4.2). Catalysed by CTP synthase: KNJ79_08575. Alternatively: ATP + UTP + L-Glutamine + H2O <=> ADP + Orthophosphate + CTP + L-Glutamate (R00573, EC 6.3.4.2). Catalysed by CTP synthase: KNJ79_08575.
(4) CTP <=> CDP. ATP + CDP <=> ADP + CTP (R00570, EC 2.7.4.6). Catalysed by nucleoside-diphosphate kinase: ndk.

Adenine ribonucleotide degradation, AMP => Urate (module M00958, complete in this genome):
(1) AMP => IMP. Reaction R00181.
(2) IMP => Inosine. IMP + H2O <=> Inosine + Orthophosphate (R01126, EC 3.1.3.5). Catalysed by 5'/3'-nucleotidase: surE (KNJ79_04660).
(3) From the substrate of step 1: AMP => Adenosine. AMP + H2O <=> Adenosine + Orthophosphate (R00183, EC 3.1.3.5). Catalysed by 5'/3'-nucleotidase: surE.
(4) Adenosine => Inosine. Adenosine + H2O <=> Inosine + Ammonia (R01560, EC 3.5.4.4). Catalysed by purine-nucleoside/S-methyl-5'-thioadenosine phosphorylase / adenosine deaminase: pgeF (KNJ79_13415).
(5) Inosine <=> Hypoxanthine. Inosine + Orthophosphate <=> Hypoxanthine + alpha-D-Ribose 1-phosphate (R01863, EC 2.4.2.1). Catalysed by purine-nucleoside/S-methyl-5'-thioadenosine phosphorylase / adenosine deaminase: pgeF.
(6) Hypoxanthine => Xanthine. Hypoxanthine + NAD+ + H2O <=> Xanthine + NADH + H+ (R01768, EC 1.17.1.4). Catalysed by xanthine dehydrogenase YagR molybdenum-binding subunit: KNJ79_02785; xanthine dehydrogenase YagS FAD-binding subunit: KNJ79_02790; xanthine dehydrogenase YagT iron-sulfur-binding subunit: paoA (KNJ79_02795).
(7) Xanthine => Urate. Xanthine + NAD+ + H2O <=> Urate + NADH + H+ (R02103, EC 1.17.1.4). Catalysed by xanthine dehydrogenase YagR molybdenum-binding subunit: KNJ79_02785; xanthine dehydrogenase YagS FAD-binding subunit: KNJ79_02790; xanthine dehydrogenase YagT iron-sulfur-binding subunit: paoA.

Adenine ribonucleotide biosynthesis, IMP => ADP,ATP (module M00049, complete in this genome):
(1) IMP => N6-(1,2-Dicarboxyethyl)-AMP. GTP + IMP + L-Aspartate <=> GDP + Orthophosphate + N6-(1,2-Dicarboxyethyl)-AMP (R01135, EC 6.3.4.4). Catalysed by adenylosuccinate synthase: KNJ79_13295.
(2) N6-(1,2-Dicarboxyethyl)-AMP => AMP. N6-(1,2-Dicarboxyethyl)-AMP <=> Fumarate + AMP (R01083, EC 4.3.2.2). Catalysed by adenylosuccinate lyase: KNJ79_10465.
(3) AMP <=> ADP. ATP + AMP <=> 2 ADP (R00127, EC 2.7.4.3). Catalysed by adenylate kinase: KNJ79_21680.
(4) ADP <=> ATP. ATP + NDP <=> ADP + Nucleoside triphosphate (R00331, EC 2.7.4.6). Catalysed by nucleoside-diphosphate kinase: ndk.

Guanine ribonucleotide degradation, GMP => Urate (module M00959, partly present):
(1) GMP => Guanosine. GMP + H2O <=> Guanosine + Orthophosphate (R01227, EC 3.1.3.5). Catalysed by 5'/3'-nucleotidase: surE.
(2) Guanosine <=> Guanine. Guanosine + Orthophosphate <=> Guanine + alpha-D-Ribose 1-phosphate (R02147, EC 2.4.2.1). Catalysed by purine-nucleoside/S-methyl-5'-thioadenosine phosphorylase / adenosine deaminase: pgeF.
(3) Guanine => Xanthine. Reaction R01676.
(4) Xanthine => Urate. Reaction R02103 (KNJ79_02785, KNJ79_02790, paoA), as in step 7 of module M00958.

Further reactions:
- AMP => Adenine. AMP + H2O <=> Adenine + D-Ribose 5-phosphate (R00182, EC 3.2.2.4). Catalysed by AMP nucleosidase: KNJ79_15900.
- Adenine <=> AMP. AMP + Diphosphate <=> Adenine + 5-Phospho-alpha-D-ribose 1-diphosphate (R00190, EC 2.4.2.7). Catalysed by adenine phosphoribosyltransferase: KNJ79_10365.
- Adenine => Hypoxanthine. Adenine + H2O <=> Hypoxanthine + Ammonia (R01244, EC 3.5.4.2). Catalysed by adenine deaminase: KNJ79_01550.
- dGTP => Deoxyguanosine. dGTP + H2O <=> Deoxyguanosine + Triphosphate (R01856, EC 3.1.5.1). Catalysed by dGTPase: KNJ79_06075.
- dGMP => Deoxyguanosine. dGMP + H2O <=> Deoxyguanosine + Orthophosphate (R01968, EC 3.1.3.5, 3.1.3.89). Catalysed by 5'/3'-nucleotidase: surE; 5'-nucleotidase: KNJ79_04975.
- dGMP <=> dGDP. ATP + dGMP <=> ADP + dGDP (R02090, EC 2.7.4.8). Catalysed by guanylate kinase: gmk.
- UMP => Uridine. UMP + H2O <=> Uridine + Orthophosphate (R00963, EC 3.1.3.5). Catalysed by 5'/3'-nucleotidase: surE.
- CMP => Cytidine. CMP + H2O <=> Cytidine + Orthophosphate (R00511, EC 3.1.3.5). Catalysed by 5'/3'-nucleotidase: surE.
- CMP <=> CDP. ATP + CMP <=> ADP + CDP (R00512, EC 2.7.4.25). Catalysed by CMP/dCMP kinase: KNJ79_14455.
- Cytidine => Uridine. Cytidine + H2O <=> Uridine + Ammonia (R01878, EC 3.5.4.5). Catalysed by cytidine deaminase: KNJ79_08645.
- dUMP => dUDP. ATP + dUMP <=> ADP + dUDP (R02098, EC 2.7.4.9). Catalysed by dTMP kinase: tmk.
- dUMP => Deoxyuridine. dUMP + H2O <=> Deoxyuridine + Orthophosphate (R02102, EC 3.1.3.5, 3.1.3.89). Catalysed by 5'/3'-nucleotidase: surE; 5'-nucleotidase: KNJ79_04975.
- Deoxyuridine => dUMP. ATP + Deoxyuridine <=> ADP + dUMP (R02099, EC 2.7.1.21). Catalysed by thymidine kinase: KNJ79_03480.
- dCMP => Deoxycytidine. dCMP + H2O <=> Deoxycytidine + Orthophosphate (R01664, EC 3.1.3.5, 3.1.3.89). Catalysed by 5'/3'-nucleotidase: surE; 5'-nucleotidase: KNJ79_04975.
- dCMP <=> dCDP. ATP + dCMP <=> ADP + dCDP (R01665, EC 2.7.4.25). Catalysed by CMP/dCMP kinase: KNJ79_14455.
- Deoxycytidine => Deoxyuridine. Deoxycytidine + H2O <=> Deoxyuridine + Ammonia (R02485, EC 3.5.4.5). Catalysed by cytidine deaminase: KNJ79_08645.
- dCTP => dUTP. dCTP + H2O <=> dUTP + Ammonia (R02325, EC 3.5.4.13). Catalysed by dCTP deaminase: KNJ79_08640.
- dTMP => Thymidine. dTMP + H2O <=> Thymidine + Orthophosphate (R01569, EC 3.1.3.5, 3.1.3.89). Catalysed by 5'/3'-nucleotidase: surE; 5'-nucleotidase: KNJ79_04975.
- Thymidine => dTMP. ATP + Thymidine <=> ADP + dTMP (R01567, EC 2.7.1.21). Catalysed by thymidine kinase: KNJ79_03480.
- dTTP => dTMP. dTTP + H2O <=> dTMP + Diphosphate (R11323, EC 3.6.1.9, 3.6.1.-). Catalysed by nucleoside triphosphate diphosphatase: mazG (KNJ79_10940); nucleoside triphosphate pyrophosphatase: maf (KNJ79_14005).
- Adenosine <=> Adenine. Adenosine + Orthophosphate <=> Adenine + alpha-D-Ribose 1-phosphate (R01561, EC 2.4.2.1). Catalysed by purine-nucleoside/S-methyl-5'-thioadenosine phosphorylase / adenosine deaminase: pgeF.
- Xanthosine 5'-phosphate => Xanthosine. Xanthosine 5'-phosphate + H2O <=> Xanthosine + Orthophosphate (R02719, EC 3.1.3.5). Catalysed by 5'/3'-nucleotidase: surE.
- ATP => AMP. ATP + H2O <=> AMP + Diphosphate (R00087, EC 3.6.1.9). Catalysed by nucleoside triphosphate diphosphatase: mazG.
- GTP => GMP. GTP + H2O <=> GMP + Diphosphate (R00426, EC 3.6.1.9). Catalysed by nucleoside triphosphate diphosphatase: mazG.
- UTP => UMP. UTP + H2O <=> UMP + Diphosphate (R00662, EC 3.6.1.9, 3.6.1.-). Catalysed by nucleoside triphosphate diphosphatase: mazG; nucleoside triphosphate pyrophosphatase: maf.
- CTP => CMP. CTP + H2O <=> CMP + Diphosphate (R00515, EC 3.6.1.9, 3.6.1.-). Catalysed by nucleoside triphosphate diphosphatase: mazG; nucleoside triphosphate pyrophosphatase: maf.
- XTP => Xanthosine 5'-phosphate. XTP + H2O <=> Xanthosine 5'-phosphate + Diphosphate (R02720, EC 3.6.1.66). Catalysed by XTP/dITP diphosphohydrolase: rdgB (KNJ79_04760).
- dIDP <=> dITP. ATP + dIDP <=> ADP + dITP (R03530, EC 2.7.4.6). Catalysed by nucleoside-diphosphate kinase: ndk.
- dITP => 2'-Deoxyinosine 5'-phosphate. dITP + H2O <=> 2'-Deoxyinosine 5'-phosphate + Diphosphate (R03531, EC 3.6.1.66). Catalysed by XTP/dITP diphosphohydrolase: rdgB.
- 2'-Deoxyinosine 5'-phosphate => Deoxyinosine. 2'-Deoxyinosine 5'-phosphate + H2O <=> Deoxyinosine + Orthophosphate (R12958, EC 3.1.3.5, 3.1.3.89). Catalysed by 5'/3'-nucleotidase: surE; 5'-nucleotidase: KNJ79_04975.
- IDP <=> ITP. ATP + IDP <=> ADP + ITP (R00722, EC 2.7.4.6). Catalysed by nucleoside-diphosphate kinase: ndk.
- dAMP <=> dADP. ATP + dAMP <=> ADP + dADP (R01547, EC 2.7.4.3). Catalysed by adenylate kinase: KNJ79_21680.
- dAMP => Deoxyadenosine. dAMP + H2O <=> Deoxyadenosine + Orthophosphate (R02088, EC 3.1.3.5, 3.1.3.89). Catalysed by 5'/3'-nucleotidase: surE; 5'-nucleotidase: KNJ79_04975.

Modules complete in this genome:
- Adenine ribonucleotide biosynthesis, IMP => ADP,ATP (M00049)
- Guanine ribonucleotide biosynthesis, IMP => GDP,GTP (M00050)
- Pyrimidine ribonucleotide biosynthesis, UMP => UDP/UTP,CDP/CTP (M00052)
- Deoxyribonucleotide biosynthesis, ADP/GDP/CDP/UDP => dATP/dGTP/dCTP/dUTP (M00053)
- Pyrimidine deoxyribonucleotide biosynthesis, UDP => dTTP (M00938)
- Adenine ribonucleotide degradation, AMP => Urate (M00958)
